iLJ478 (SBRG/bigg_models_data): Exchange and demand reactions
Organism: Thermotoga maritima MSB8
84 reactions.

Boundary reactions, cytosol, leaves the system: di-myo-inositol 1,1' phosphate; Pyridoxal 5'-phosphate; Spermine; Thiamine diphosphate.

Boundary reactions, extracellular space, leaves the system: Acetate; L-Alanine; amylose (n=300 repeat units, alpha-1,4-glc); L-Arabinose; cellulose (n=4 repeating units); celluose (n=500 repeating units, beta-1,4 glc); cellulose (n=6 repeating units); cellobiose; CO2; Cytosine; Fe3+; D-Fructose; D-Galactose; galactomannan(n=4 repeat units mannose, alpha-1,4 man); galactomannan(n=6 repeat units mannose, alpha-1,4 man); galactomannan (n=600 repeat units mannose, alpha-1,4 man); D-Glucose; glucomannan (n=4 repeat units, glc beta-1,4 man); glucomannan (n=6 repeat units, glc beta-1,4 man); glucomannan (n=600 repeat units, glc beta-1,4 man); beta-1,3/1,4-glucan (Barley, n=1500, Glc beta1->3,4 Glc); beta-1,3/1,4-glucan (Barley, n=4, Glc beta1->3,4 Glc); beta-1,3/1,4-glucan (Barley, n=6, Glc beta1->3,4 Glc); Glycerol; Glycerol 3-phosphate; glycogen (n=1500 repeat units) (glc alpha 1,4/6 glc); H2; Hydrogen sulfide; L-Isoleucine; myo-Inositol; L-Lactate; Lactose; L-Leucine; laminarin (n=30 repeat units, beta -1,3 glc); Laminaribiose; Maltotriose; Maltotetraose; D-Mannose; Mannobiose (beta-1,4); mannotriose (beta-1,4); mannotetraose; Melibiose; Oxalate; Putrescine; pullulan (n=1200 repeat units, alpha-1,4 and alph-1,6 bounds); Raffinose; D-Ribose; L-Rhamnose; Spermidine; starch n=1200 repeat units (300 repeat units amylose, 900 repeat units amylopectin, corresponds to potatoe starch); Sucrose; L-Threonine; Trehalose; Uracil; L-Valine; Xanthine; Xanthosine; D-Xylose; xylotriose; Xylan (12 backbone units, 3 glcur side chain); Xylan (4 backbone units, 1 glcur side chain); Xylan (8 backbone units, 2 glcur side chain); Xylobiose.

Boundary reactions, extracellular space, both ways: Fe2+; H+; H2O; Bicarbonate; potassium; Maltose; magnesium; Sodium; Ammonium; Phosphate; Sulfur; Zinc.

Boundary reactions, cytosol, both ways: 4-Hydroxy-benzyl alcohol; 5-Methylthioadenosine; apoprotein; Glycolaldehyde; Adenosine 3',5'-bisphosphate.